# Cardiolipin Biosynthesis CL(14:0/20:4(5Z,8Z,11Z,14Z)/20:2(11Z,14Z)/16:0) (SMP0202147)

Organism: Homo sapiens
Category: Metabolic

## Summary
Cardiolipin (CL) is an important component of the inner mitochondrial membrane where it constitutes about 20% of the total lipid composition. It is essential for the optimal function of numerous enzymes that are involved in mitochondrial energy metabolism (Wikipedia). Cardiolipin biosynthesis occurs mainly in the mitochondria, but there also exists an alternative synthesis route for CDP-diacylglycerol that takes place in the endoplasmic reticulum. This second route may supplement this pathway. All membrane-localized enzymes are coloured dark green in the image. First, dihydroxyacetone phosphate (or glycerone phosphate) from glycolysis is used by the cytosolic enzyme glycerol-3-phosphate dehydrogenase [NAD(+)] to synthesize sn-glycerol 3-phosphate. Second, the mitochondrial outer membrane enzyme glycerol-3-phosphate acyltransferase esterifies an acyl-group to the sn-1 position of sn-glycerol 3-phosphate to form 1-acyl-sn-glycerol 3-phosphate (lysophosphatidic acid or LPA). Third, the enzyme 1-acyl-sn-glycerol-3-phosphate acyltransferase converts LPA into phosphatidic acid (PA or 1,2-diacyl-sn-glycerol 3-phosphate) by esterifying an acyl-group to the sn-2 position of the glycerol backbone. PA is then transferred to the inner mitochondrial membrane to continue cardiolipin synthesis. Fourth, magnesium-dependent phosphatidate cytidylyltransferase catalyzes the conversion of PA into CDP-diacylglycerol. Fifth, CDP-diacylglycerol--glycerol-3-phosphate 3-phosphatidyltransferase synthesizes phosphatidylglycerophosphate (PGP). Sixth, phosphatidylglycerophosphatase and protein-tyrosine phosphatase dephosphorylates PGP to form phosphatidylglycerol (PG). Last, cardiolipin synthase catalyzes the synthesis of cardiolipin by transferring a phosphatidyl group from a second CDP-diacylglycerol to PG. It requires a divalent metal cation cofactor.

## Reactions among these elements
1. Dihydroxyacetone phosphate + NADH => Glycerol 3-phosphate + NAD; enzyme: Glycerol-3-phosphate dehydrogenase [NAD(+)], cytoplasmic (GPD1)
2. CDP-DG(14:0/20:4(5Z,8Z,11Z,14Z)) + Glycerol 3-phosphate => PGP(14:0/20:4(5Z,8Z,11Z,14Z)) + Cytidine monophosphate; enzyme: CDP-diacylglycerol--glycerol-3-phosphate 3-phosphatidyltransferase, mitochondrial
3. Tetradecanoyl-CoA  + Glycerol 3-phosphate => Coenzyme A + LysoPA(14:0/0:0); enzyme: Glycerol-3-phosphate acyltransferase (GPAM), glycerol-3-phosphate acyltransferase
4. LysoPA(14:0/0:0) + Arachidonyl-CoA => Coenzyme A + PA(14:0/20:4(5Z,8Z,11Z,14Z)); enzyme: 1-Acyl-sn-glycerol-3-phosphate acyltransferase epsilon

## Proteins
Glycerol-3-phosphate dehydrogenase [NAD(+)], cytoplasmic (GPD1, P21695); 1-Acyl-sn-glycerol-3-phosphate acyltransferase epsilon (AGPAT5, Q9NUQ2); Phosphatidate cytidylyltransferase 2 (CDS2, O95674); CDP-diacylglycerol--glycerol-3-phosphate 3-phosphatidyltransferase, mitochondrial (PGS1, Q32NB8); Phosphatidylglycerophosphatase and protein-tyrosine phosphatase 1 (PTPMT1, Q8WUK0); Cardiolipin synthase (CRLS1, Q9UJA2); Glycerol-3-phosphate acyltransferase

## Genes in the diagram
GPAM

## Metabolites
Arachidonyl-CoA; CDP-DG(14:0/20:4(5Z,8Z,11Z,14Z)); Coenzyme A; Cytidine monophosphate; Cytidine triphosphate; Dihydroxyacetone phosphate; Glycerol 3-phosphate; Hydrogen Ion; LysoPA(14:0/0:0); NAD; NADH; PA(14:0/20:4(5Z,8Z,11Z,14Z)); PG(16:0/16:0); PGP(14:0/20:4(5Z,8Z,11Z,14Z)); Phosphate; Pyrophosphate; Tetradecanoyl-CoA ; Water

## References
PMID 16678169, PMID 21173190, PMID 22409430, PMID 18238778, PMID 16460752, PMID 24549054, PMID 7772607, PMID 14702039, PMID 17974005